One subsystem of ModelinRefCondition_asn_L_c (bgoli/cbmpy-dev), a genome-scale metabolic model of an organism or community that the file does not name: 5 reactions.
The model file names no subsystems; reactions are grouped by the subsystem or pathway that their identifiers have in BiGG, VMH, KEGG or MetaCyc, so a group may be only a fragment of its pathway.

- NAD+ + Reduced glutathione + D-Lactaldehyde <-> H+ + NADH + (R)-S-Lactoylglutathione in the cytosol. D-Lactaldehyde_NAD+ oxidoreductase (glutathione-formylating), no gene assigned.
- NAD+ + D-Lactate <-> H+ + NADH + Pyruvate in the cytosol. D-lactate dehydrogenase (EC 1.1.1.28), no gene assigned.
- ATP + Acetate <-> ADP + Acetyl phosphate in the cytosol. acetate kinase (EC 2.7.2.1, 2.7.2.15), no gene assigned.
- Acetyl-CoA + Phosphate <-> CoA + Acetyl phosphate in the cytosol. phosphotransacetylase (EC 2.3.1.8), no gene assigned.
- ATP + CoA + Acetate -> Diphosphate + Acetyl-CoA + AMP in the cytosol. acetyl-CoA synthetase (EC 6.2.1.1), no gene assigned.

Subsystem: Pyruvate metabolism